EMBL GEMs Treponema socranskii subsp paredis ATCC 35535: NAD Metabolism
Organism: Treponema socranskii subsp paredis ATCC 35535
5 reactions and 3 genes.
The model file names no subsystems; reactions are grouped by the subsystem or pathway that their identifiers have in BiGG, VMH, KEGG or MetaCyc, so a group may be only a fragment of its pathway.

1. Nicotinate-mononucleotide adenylyltransferase (NADS2), EC 6.3.5.1
   ATP + Deamino-NAD+ + L-Glutamine + H2O => AMP + L-Glutamate + H+ + NAD+ + Diphosphate  (cytosol)
   Genes: WP_016520286.1

2. Nicotinamide ribonucleotide phosphohydrolase (NMNHYD), EC 3.1.3.5
   H2O + NMN => Phosphate + N Ribosylnicotinamide C11H15N2O5  (cytosol)
   Genes: WP_016520843.1

3. Purine nucleoside phosphorylase (PNP), EC 2.4.2.1
   Phosphate + N Ribosylnicotinamide C11H15N2O5 <=> H+ + Nicotinamide + Alpha-D-Ribose 1-phosphate  (cytosol)
   Genes: WP_016519957.1

4. Nicotinate D-ribonucleotide synthase (ATP) (NICRNS), EC 2.7.1.173
   ATP + Nicotinate D-ribonucleoside => ADP + H+ + Nicotinate D-ribonucleotide  (cytosol)

5. 5'-nucleotidase (NT5C), EC 3.1.3.5
   H2O + Nicotinate D-ribonucleotide => Phosphate + Nicotinate D-ribonucleoside  (cytosol)
   Genes: WP_016520843.1